Pathway: Bacterial secretion system - Salmonella enterica subsp. enterica serovar Paratyphi C
KEGG pathway sei03070
Organism: Salmonella enterica subsp. enterica serovar Paratyphi C (Prokaryotes > Bacteria > Enterobacteria > Salmonella)
Projected from a reference pathway through KEGG orthologs, so not all of it need apply to this organism.
Class: Environmental Information Processing > Membrane transport

[Genes]
* tolC (SPC_3260): outer membrane channel precursor protein [K12340]
* ssaG (SPC_2323): putative pathogenicity island protein [K03221]
* prgI (SPC_2915): pathogenicity 1 island effector protein [K03221]
* spiA (SPC_2335): putative outer membrane secretory protein [K03219]
* ssaJ (SPC_2320): putative pathogenicity island lipoprotein [K03222]
* yscR (SPC_2310): putative type III secretion protein [K03226]
* ssaS (SPC_2309): putative type III secretion protein [K03227]
* ssaT (SPC_2308): putative type III secretion protein [K03228]
* ssaU (SPC_2307): putative type III secretion protein [K03229]
* ssaV (SPC_2315): putative type III secretion protein [K03230]
* invA (SPC_2938): possible secretory protein (associated with virulence) [K03230]
* ssaN (SPC_2314): type III secretion system ATPase [K03224; EC 7.4.2.8]
* ssaQ (SPC_2311): type III secretion protein [K03225]
* spaO (SPC_2933): type III secretion protein [K03225]
* secD (SPC_0418): protein export protein SecD [K03072]
* secF (SPC_0419): protein export protein SecF [K03074]
* secE (SPC_3979): translocase [K03073]
* secG (SPC_3361): protein-export membrane protein [K03075]
* secY (SPC_3489): preprotein translocase SecY [K03076]
* yajC (SPC_0417): preprotein translocase subunit YajC [K03210]
* yidC (SPC_3929): inner membrane protein translocase component YidC [K03217]
* secA (SPC_0145): translocase [K03070; EC 7.4.2.8]
* yacA (SPC_0144): SecA regulator SecM [K13301]
* ftsY (SPC_3640): cell division protein [K03110]
* secB (SPC_3783): export protein SecB [K03071]
* ffh (SPC_2788): signal recognition particle protein [K03106; EC 3.6.5.4]
* tatA (SPC_4081): twin argininte translocase protein A [K03116]
* tatB (SPC_4082): sec-independent translocase [K03117]
* tatC (SPC_4083): sec-independent protein translocase protein [K03118]
* tatE (SPC_0647): twin argininte translocase protein A [K03425]
* SPC_0298: Rhs-family protein [K11904]
* SPC_0287: hypothetical protein [K11903]
* SPC_3198: hypothetical protein [K11903]
* SPC_0288: probable lipoprotein [K11906]
* SPC_0293: putative inner membrane protein [K11891]
* SPC_0290: hypothetical protein [K11892]
* SPC_0282: ClpB-like protein [K11907]
